Aromatic Acid Breakdown in an organism or community that the file does not name
Subsystem of SRR9220127.asm1 (Gibbons-Lab/2021_microbiome_course_data), a genome-scale metabolic model of an organism or community that the file does not name. It holds 4 reactions and 8 genes.
The model file names no subsystems; reactions are grouped by the subsystem or pathway that their identifiers have in BiGG, VMH, KEGG or MetaCyc, so a group may be only a fragment of its pathway.

reaction | equation | compartment | EC | gene rule | PMID
HPA permease | 3 Hydroxyphenylacetic acid C8H8O3 [periplasm] + H+ [periplasm] -> 3 Hydroxyphenylacetic acid C8H8O3 [cytosol] + H+ [cytosol] | several | - | k141_240_71 | -
HPA monooxygenase | 3 Hydroxyphenylacetic acid C8H8O3 + H+ + NADH + O2 -> 3-4-Dihydroxyphenylacetate + H2O + NAD+ | cytosol | 1.14.13.3, 1.14.14.9 | k141_240_73 and k141_240_74 | -
OPET decarboxylase | 5-Carboxy-2-oxohept-3-enedioate + H+ -> 2-Hydroxyhepta-2-4-dienedioate + CO2 | cytosol | - | k141_240_65 | -
Phenylacetic acid transport via outer membrane porin | Phenylacetic acid [extracellular space] <-> Phenylacetic acid [periplasm] | several | - | k141_126_9 or k141_472_24 or k141_479_4 or k141_691_165 | -

Genes: k141_240_71, k141_240_73, k141_240_74, k141_240_65, k141_126_9, k141_472_24, k141_479_4, k141_691_165